bin32.fa_assembly.RAST.mdl (vicru93/Community-scale-metabolic-modelling-in-AD): Transport, Outer Membrane Porin
Organism: an organism or community that the file does not name
6 reactions and 2 genes.
The model file names no subsystems; reactions are grouped by the subsystem or pathway that their identifiers have in BiGG, VMH, KEGG or MetaCyc, so a group may be only a fragment of its pathway.

reaction | equation | compartment | EC | gene rule | PMID
iron (II) transport via diffusion (extracellular to periplasm) | Fe2+ [cytosol] <=> Fe2+ [extracellular space] | several | - | bin32.fa_assembly.RAST.CDS.1419_mRNA and bin32.fa_assembly.RAST.CDS.1419 | -
CO2 transporter via diffusion | CO2 [extracellular space] <=> CO2 [cytosol] | several | - | - | -
ethanol transport via diffusion (extracellular to periplasm) | Ethanol [cytosol] <=> Ethanol [extracellular space] | several | - | - | -
acetaldehyde transport via diffusion (extracellular to periplasm) | Acetaldehyde [cytosol] <=> Acetaldehyde [extracellular space] | several | - | - | -
sulfite transport via diffusion (extracellular to periplasm) | Sulfite [cytosol] <=> Sulfite [extracellular space] | several | - | - | -
thiosulfate transport via diffusion (extracellular to periplasm) | H2S2O3 [cytosol] <=> H2S2O3 [extracellular space] | several | - | - | -

Genes: bin32.fa_assembly.RAST.CDS.1419_mRNA, bin32.fa_assembly.RAST.CDS.1419